2702.476 (emmamglass/bacterialvaginosis_interactions): Butanoate metabolism
Organism: Gardnerella vaginalis
4 reactions and 3 genes.
The model file names no subsystems; reactions are grouped by the subsystem or pathway that their identifiers have in BiGG, VMH, KEGG or MetaCyc, so a group may be only a fragment of its pathway.
The model names genes by KEGG entries, such as asx:CDL62_16360. These are probably homologs, not this organism's own genes.

1. rxn02527, EC 1.1.1.-
   Butanal + NADH + H+ ⇌ n-Butanol + NAD  (cytosol)
   Genes: asx:CDL62_16360

2. ENZRXN-201-RXN, EC 1.1.1.-
   NADPH + H+ + Butanal ⇌ NADP + n-Butanol  (cytosol)
   Genes: asx:CDL62_16360

3. 4-Hydroxybutanoate:NAD+ oxidoreductase, EC 1.1.1.61, 1.2.1.16
   4-Oxobutanoate + NADH + H+ ⇌ 4-Hydroxybutanoate + NAD  (cytosol)
   Genes: gvh:HMPREF9231_0570

4. butanal dehydrogenase, EC 1.2.1.10, 1.2.1.57, 1.2.1.87
   NAD + CoA + Butanal ⇌ NADH + H+ + Butyryl-CoA  (cytosol)
   Genes: gvh:HMPREF9231_0240

Genes: asx:CDL62_16360, gvh:HMPREF9231_0570, gvh:HMPREF9231_0240